SRR9222043.asm1 (Gibbons-Lab/2021_microbiome_course_data): Pentose phosphate pathway
Organism: an organism or community that the file does not name
12 reactions and 12 genes.
The model file names no subsystems; reactions are grouped by the subsystem or pathway that their identifiers have in BiGG, VMH, KEGG or MetaCyc, so a group may be only a fragment of its pathway.

reaction | equation | compartment | EC | gene rule | PMID
G6PDH2r: Glucose 6-phosphate dehydrogenase | D-Glucose 6-phosphate + NADP+ <-> 6-phospho-D-glucono-1,5-lactone + H+ + NADPH | cytosol | 1.1.1.363, 1.1.1.49 | k141_118_14 | -
PGL: 6-phosphogluconolactonase | 6-phospho-D-glucono-1,5-lactone + H2O -> 6-Phospho-D-gluconate + H+ | cytosol | 3.1.1.31 | k141_118_14 or k141_3_16 or k141_45_89 | -
GND: Phosphogluconate dehydrogenase | 6-Phospho-D-gluconate + NADP+ -> CO2 + NADPH + D-Ribulose 5-phosphate | cytosol | 1.1.1.351, 1.1.1.44 | k141_116_74 | -
RPE: Ribulose 5-phosphate 3-epimerase | D-Ribulose 5-phosphate <-> D-Xylulose 5-phosphate | cytosol | 5.1.3.1 | k141_116_47 | -
PKETX: Phosphoketolase (xylulose-5-phosphate utilizing) | Phosphate + D-Xylulose 5-phosphate -> Acetyl phosphate + Glyceraldehyde 3-phosphate + H2O | cytosol | - | k141_111_57 | -
TKT1: Transketolase | Alpha-D-Ribose 5-phosphate + D-Xylulose 5-phosphate <-> Glyceraldehyde 3-phosphate + Sedoheptulose 7-phosphate | cytosol | 2.2.1.1 | k141_128_19 | -
TKT2: Transketolase | D-Erythrose 4-phosphate + D-Xylulose 5-phosphate <-> D-Fructose 6-phosphate + Glyceraldehyde 3-phosphate | cytosol | 2.2.1.1 | k141_128_19 | -
PFK_3: Phosphofructokinase (s7p) | ATP + Sedoheptulose 7-phosphate -> ADP + H+ + Sedoheptulose 1,7-bisphosphate | cytosol | 2.7.1.11 | k141_106_64 | -
FBA3: Sedoheptulose 1,7-bisphosphate D-glyceraldehyde-3-phosphate-lyase | Sedoheptulose 1,7-bisphosphate <-> Dihydroxyacetone phosphate + D-Erythrose 4-phosphate | cytosol | 4.1.2.13 | k141_59_14 | -
RPI: Ribose-5-phosphate isomerase | Alpha-D-Ribose 5-phosphate <-> D-Ribulose 5-phosphate | cytosol | 5.3.1.6 | k141_196_7 or k141_93_4 | -
G6PI: Glucose 6 phosphate isomerase | D-Glucose 6-phosphate <-> Beta D glucose 6 phosphate | cytosol | 5.1.3.15, 5.3.1.9 | k141_22_2 | -
G6PBDH: Beta-D-Glucose-6-phosphate NADP+ 1-oxoreductase | Beta D glucose 6 phosphate + NADP+ -> 6-phospho-D-glucono-1,5-lactone + H+ + NADPH | cytosol | 1.1.1.363, 1.1.1.49 | k141_118_14 | -

Genes: k141_59_14, k141_118_14, k141_22_2, k141_116_74, k141_106_64, k141_3_16, k141_45_89, k141_111_57, k141_116_47, k141_196_7, k141_93_4, k141_128_19